Model Exported from COBRA Toolbox (hongzhonglu/yeast_GEM_multi_omics_analysis): Glycerolipid metabolism (part 2 of 2)
Organism: Saccharomyces cerevisiae S288C
227 reactions and 21 genes.

reaction | equation | compartment | EC | gene rule | PMID
r_2998: PC (1-18:0, 2-16:1) diacylglycerol (1-18:0, 2-18:1) acyltransferase, ER membrane | diglyceride (1-18:0, 2-18:1) + phosphatidylcholine (1-18:0, 2-16:1) ⇌ triglyceride (1-18:0, 2-18:1, 3-16:1) + 1-acylglycerophosphocholine (18:0) | cytoplasm | - | LRO1 | -
r_2932: PE (1-16:0, 2-16:1) diacylglycerol (1-18:0, 2-18:1) acyltransferase, ER membrane | diglyceride (1-18:0, 2-18:1) + phosphatidylethanolamine (1-16:0, 2-16:1) ⇌ triglyceride (1-18:0, 2-18:1, 3-16:1) + 1-acylglycerophosphoethanolamine (16:0) | cytoplasm | - | LRO1 | -
r_2933: PE (1-16:1, 2-16:1) diacylglycerol (1-18:0, 2-18:1) acyltransferase, ER membrane | diglyceride (1-18:0, 2-18:1) + phosphatidylethanolamine (1-16:1, 2-16:1) ⇌ triglyceride (1-18:0, 2-18:1, 3-16:1) + 1-acylglycerophosphoethanolamine (16:1) | cytoplasm | - | LRO1 | -
r_2934: PE (1-18:0, 2-16:1) diacylglycerol (1-18:0, 2-18:1) acyltransferase, ER membrane | diglyceride (1-18:0, 2-18:1) + phosphatidylethanolamine (1-18:0, 2-16:1) ⇌ triglyceride (1-18:0, 2-18:1, 3-16:1) + 1-acylglycerophosphoethanolamine (18:0) | cytoplasm | - | LRO1 | -
r_2935: PE (1-18:1, 2-16:1) diacylglycerol (1-18:0, 2-18:1) acyltransferase, ER membrane | diglyceride (1-18:0, 2-18:1) + phosphatidylethanolamine (1-18:1, 2-16:1) ⇌ triglyceride (1-18:0, 2-18:1, 3-16:1) + 1-acylglycerophosphoethanolamine (18:1) | cytoplasm | - | LRO1 | -
r_2996: PC (1-16:0, 2-16:1) diacylglycerol (1-18:0, 2-18:1) acyltransferase, ER membrane | diglyceride (1-18:0, 2-18:1) + phosphatidylcholine (1-16:0, 2-16:1) ⇌ triglyceride (1-18:0, 2-18:1, 3-16:1) + 1-acylglycerophosphocholine (16:0) | cytoplasm | - | LRO1 | -
r_2997: PC (1-16:1, 2-16:1) diacylglycerol (1-18:0, 2-18:1) acyltransferase, ER membrane | diglyceride (1-18:0, 2-18:1) + phosphatidylcholine (1-16:1, 2-16:1) ⇌ triglyceride (1-18:0, 2-18:1, 3-16:1) + 1-acylglycerophosphocholine (16:1) | cytoplasm | - | LRO1 | -
r_2999: PC (1-18:1, 2-16:1) diacylglycerol (1-18:0, 2-18:1) acyltransferase, ER membrane | diglyceride (1-18:0, 2-18:1) + phosphatidylcholine (1-18:1, 2-16:1) ⇌ triglyceride (1-18:0, 2-18:1, 3-16:1) + 1-acylglycerophosphocholine (18:1) | cytoplasm | - | LRO1 | -
r_3003: PC (1-18:1, 2-18:1) diacylglycerol (1-18:0, 2-18:1) acyltransferase, ER membrane | diglyceride (1-18:0, 2-18:1) + phosphatidylcholine (1-18:1, 2-18:1) ⇌ triglyceride (1-18:0, 2-18:1, 3-18:1) + 1-acylglycerophosphocholine (18:1) | cytoplasm | - | LRO1 | -
r_2936: PE (1-16:0, 2-18:1) diacylglycerol (1-18:0, 2-18:1) acyltransferase, ER membrane | diglyceride (1-18:0, 2-18:1) + phosphatidylethanolamine (1-16:0, 2-18:1) ⇌ triglyceride (1-18:0, 2-18:1, 3-18:1) + 1-acylglycerophosphoethanolamine (16:0) | cytoplasm | - | LRO1 | -
r_2937: PE (1-16:1, 2-18:1) diacylglycerol (1-18:0, 2-18:1) acyltransferase, ER membrane | diglyceride (1-18:0, 2-18:1) + phosphatidylethanolamine (1-16:1, 2-18:1) ⇌ triglyceride (1-18:0, 2-18:1, 3-18:1) + 1-acylglycerophosphoethanolamine (16:1) | cytoplasm | - | LRO1 | -
r_2938: PE (1-18:0, 2-18:1) diacylglycerol (1-18:0, 2-18:1) acyltransferase, ER membrane | diglyceride (1-18:0, 2-18:1) + phosphatidylethanolamine (1-18:0, 2-18:1) ⇌ triglyceride (1-18:0, 2-18:1, 3-18:1) + 1-acylglycerophosphoethanolamine (18:0) | cytoplasm | - | LRO1 | -
r_2939: PE (1-18:1, 2-18:1) diacylglycerol (1-18:0, 2-18:1) acyltransferase, ER membrane | diglyceride (1-18:0, 2-18:1) + phosphatidylethanolamine (1-18:1, 2-18:1) ⇌ triglyceride (1-18:0, 2-18:1, 3-18:1) + 1-acylglycerophosphoethanolamine (18:1) | cytoplasm | - | LRO1 | -
r_3000: PC (1-16:0, 2-18:1) diacylglycerol (1-18:0, 2-18:1) acyltransferase, ER membrane | diglyceride (1-18:0, 2-18:1) + phosphatidylcholine (1-16:0, 2-18:1) ⇌ triglyceride (1-18:0, 2-18:1, 3-18:1) + 1-acylglycerophosphocholine (16:0) | cytoplasm | - | LRO1 | -
r_3001: PC (1-16:1, 2-18:1) diacylglycerol (1-18:0, 2-18:1) acyltransferase, ER membrane | diglyceride (1-18:0, 2-18:1) + phosphatidylcholine (1-16:1, 2-18:1) ⇌ triglyceride (1-18:0, 2-18:1, 3-18:1) + 1-acylglycerophosphocholine (16:1) | cytoplasm | - | LRO1 | -
r_3002: PC (1-18:0, 2-18:1) diacylglycerol (1-18:0, 2-18:1) acyltransferase, ER membrane | diglyceride (1-18:0, 2-18:1) + phosphatidylcholine (1-18:0, 2-18:1) ⇌ triglyceride (1-18:0, 2-18:1, 3-18:1) + 1-acylglycerophosphocholine (18:0) | cytoplasm | - | LRO1 | -
r_3006: PC (1-18:0, 2-16:1) diacylglycerol (1-18:1, 2-18:1) acyltransferase, ER membrane | diglyceride (1-18:1, 2-18:1) + phosphatidylcholine (1-18:0, 2-16:1) ⇌ triglyceride (1-18:1, 2-18:1, 3-16:1) + 1-acylglycerophosphocholine (18:0) | cytoplasm | - | LRO1 | -
r_2940: PE (1-16:0, 2-16:1) diacylglycerol (1-18:1, 2-18:1) acyltransferase, ER membrane | diglyceride (1-18:1, 2-18:1) + phosphatidylethanolamine (1-16:0, 2-16:1) ⇌ triglyceride (1-18:1, 2-18:1, 3-16:1) + 1-acylglycerophosphoethanolamine (16:0) | cytoplasm | - | LRO1 | -
r_2941: PE (1-16:1, 2-16:1) diacylglycerol (1-18:1, 2-18:1) acyltransferase, ER membrane | diglyceride (1-18:1, 2-18:1) + phosphatidylethanolamine (1-16:1, 2-16:1) ⇌ triglyceride (1-18:1, 2-18:1, 3-16:1) + 1-acylglycerophosphoethanolamine (16:1) | cytoplasm | - | LRO1 | -
r_2942: PE (1-18:0, 2-16:1) diacylglycerol (1-18:1, 2-18:1) acyltransferase, ER membrane | diglyceride (1-18:1, 2-18:1) + phosphatidylethanolamine (1-18:0, 2-16:1) ⇌ triglyceride (1-18:1, 2-18:1, 3-16:1) + 1-acylglycerophosphoethanolamine (18:0) | cytoplasm | - | LRO1 | -
r_2943: PE (1-18:1, 2-16:1) diacylglycerol (1-18:1, 2-18:1) acyltransferase, ER membrane | diglyceride (1-18:1, 2-18:1) + phosphatidylethanolamine (1-18:1, 2-16:1) ⇌ triglyceride (1-18:1, 2-18:1, 3-16:1) + 1-acylglycerophosphoethanolamine (18:1) | cytoplasm | - | LRO1 | -
r_3004: PC (1-16:0, 2-16:1) diacylglycerol (1-18:1, 2-18:1) acyltransferase, ER membrane | diglyceride (1-18:1, 2-18:1) + phosphatidylcholine (1-16:0, 2-16:1) ⇌ triglyceride (1-18:1, 2-18:1, 3-16:1) + 1-acylglycerophosphocholine (16:0) | cytoplasm | - | LRO1 | -
r_3005: PC (1-16:1, 2-16:1) diacylglycerol (1-18:1, 2-18:1) acyltransferase, ER membrane | diglyceride (1-18:1, 2-18:1) + phosphatidylcholine (1-16:1, 2-16:1) ⇌ triglyceride (1-18:1, 2-18:1, 3-16:1) + 1-acylglycerophosphocholine (16:1) | cytoplasm | - | LRO1 | -
r_3007: PC (1-18:1, 2-16:1) diacylglycerol (1-18:1, 2-18:1) acyltransferase, ER membrane | diglyceride (1-18:1, 2-18:1) + phosphatidylcholine (1-18:1, 2-16:1) ⇌ triglyceride (1-18:1, 2-18:1, 3-16:1) + 1-acylglycerophosphocholine (18:1) | cytoplasm | - | LRO1 | -
r_3011: PC (1-18:1, 2-18:1) diacylglycerol (1-18:1, 2-18:1) acyltransferase, ER membrane | diglyceride (1-18:1, 2-18:1) + phosphatidylcholine (1-18:1, 2-18:1) ⇌ triglyceride (1-18:1, 2-18:1, 3-18:1) + 1-acylglycerophosphocholine (18:1) | cytoplasm | - | LRO1 | -
r_2944: PE (1-16:0, 2-18:1) diacylglycerol (1-18:1, 2-18:1) acyltransferase, ER membrane | diglyceride (1-18:1, 2-18:1) + phosphatidylethanolamine (1-16:0, 2-18:1) ⇌ triglyceride (1-18:1, 2-18:1, 3-18:1) + 1-acylglycerophosphoethanolamine (16:0) | cytoplasm | - | LRO1 | -
r_2945: PE (1-16:1, 2-18:1) diacylglycerol (1-18:1, 2-18:1) acyltransferase, ER membrane | diglyceride (1-18:1, 2-18:1) + phosphatidylethanolamine (1-16:1, 2-18:1) ⇌ triglyceride (1-18:1, 2-18:1, 3-18:1) + 1-acylglycerophosphoethanolamine (16:1) | cytoplasm | - | LRO1 | -
r_2946: PE (1-18:0, 2-18:1) diacylglycerol (1-18:1, 2-18:1) acyltransferase, ER membrane | diglyceride (1-18:1, 2-18:1) + phosphatidylethanolamine (1-18:0, 2-18:1) ⇌ triglyceride (1-18:1, 2-18:1, 3-18:1) + 1-acylglycerophosphoethanolamine (18:0) | cytoplasm | - | LRO1 | -
r_2947: PE (1-18:1, 2-18:1) diacylglycerol (1-18:1, 2-18:1) acyltransferase, ER membrane | diglyceride (1-18:1, 2-18:1) + phosphatidylethanolamine (1-18:1, 2-18:1) ⇌ triglyceride (1-18:1, 2-18:1, 3-18:1) + 1-acylglycerophosphoethanolamine (18:1) | cytoplasm | - | LRO1 | -
r_3008: PC (1-16:0, 2-18:1) diacylglycerol (1-18:1, 2-18:1) acyltransferase, ER membrane | diglyceride (1-18:1, 2-18:1) + phosphatidylcholine (1-16:0, 2-18:1) ⇌ triglyceride (1-18:1, 2-18:1, 3-18:1) + 1-acylglycerophosphocholine (16:0) | cytoplasm | - | LRO1 | -
r_3009: PC (1-16:1, 2-18:1) diacylglycerol (1-18:1, 2-18:1) acyltransferase, ER membrane | diglyceride (1-18:1, 2-18:1) + phosphatidylcholine (1-16:1, 2-18:1) ⇌ triglyceride (1-18:1, 2-18:1, 3-18:1) + 1-acylglycerophosphocholine (16:1) | cytoplasm | - | LRO1 | -
r_3010: PC (1-18:0, 2-18:1) diacylglycerol (1-18:1, 2-18:1) acyltransferase, ER membrane | diglyceride (1-18:1, 2-18:1) + phosphatidylcholine (1-18:0, 2-18:1) ⇌ triglyceride (1-18:1, 2-18:1, 3-18:1) + 1-acylglycerophosphocholine (18:0) | cytoplasm | - | LRO1 | -
r_2333: 1-acyl-sn-glycerol-3-phosphate acyltransferase (1-16:0, 2-18:1), ER membrane | oleoyl-CoA + 1-acyl-sn-glycerol 3-phosphate (16:0) → CoA + phosphatidate (1-16:0, 2-18:1) | cytoplasm | - | SLC1 or ALE1 | -
r_2345: PA phosphatase (1-16:0, 2-18:1), ER membrane | H2O + phosphatidate (1-16:0, 2-18:1) → 2 H+ + phosphate + diglyceride (1-16:0, 2-18:1) | cytoplasm | - | PAH1 | -
r_2309: glycerol-3-phosphate acyltransferase (16:1), ER membrane | 2 H+ + palmitoleoyl-CoA(4-) + glycerol 3-phosphate → CoA + 1-acyl-sn-glycerol 3-phosphate (16:1) | cytoplasm | - | SCT1 or GPT2 | -
r_2334: 1-acyl-sn-glycerol-3-phosphate acyltransferase (1-16:1, 2-16:1), ER membrane | palmitoleoyl-CoA(4-) + 1-acyl-sn-glycerol 3-phosphate (16:1) → CoA + phosphatidate (1-16:1, 2-16:1) | cytoplasm | - | ALE1 | -
r_2346: PA phosphatase (1-16:1, 2-16:1), ER membrane | H2O + phosphatidate (1-16:1, 2-16:1) → 2 H+ + phosphate + diglyceride (1-16:1, 2-16:1) | cytoplasm | - | PAH1 | -
r_2378: diacylglycerol acyltransferase (1-16:1, 2-16:1, 3-16:1), ER membrane | palmitoleoyl-CoA(4-) + diglyceride (1-16:1, 2-16:1) → CoA + triglyceride (1-16:1, 2-16:1, 3-16:1) | cytoplasm | - | ARE1 or ARE2 or DGA1 | -
r_2335: 1-acyl-sn-glycerol-3-phosphate acyltransferase (1-16:1, 2-18:1), ER membrane | oleoyl-CoA + 1-acyl-sn-glycerol 3-phosphate (16:1) → CoA + phosphatidate (1-16:1, 2-18:1) | cytoplasm | - | SLC1 or ALE1 | -
r_2347: PA phosphatase (1-16:1, 2-18:1), ER membrane | H2O + phosphatidate (1-16:1, 2-18:1) → 2 H+ + phosphate + diglyceride (1-16:1, 2-18:1) | cytoplasm | - | PAH1 | -
r_2310: glycerol-3-phosphate acyltransferase (18:0), ER membrane | 2 H+ + stearoyl-CoA + glycerol 3-phosphate → CoA + 1-acyl-sn-glycerol 3-phosphate (18:0) | cytoplasm | - | GPT2 | -
r_2336: 1-acyl-sn-glycerol-3-phosphate acyltransferase (1-18:0, 2-16:1), ER membrane | palmitoleoyl-CoA(4-) + 1-acyl-sn-glycerol 3-phosphate (18:0) → CoA + phosphatidate (1-18:0, 2-16:1) | cytoplasm | - | ALE1 | -
r_2348: PA phosphatase (1-18:0, 2-16:1), ER membrane | H2O + phosphatidate (1-18:0, 2-16:1) → 2 H+ + phosphate + diglyceride (1-18:0, 2-16:1) | cytoplasm | - | PAH1 | -
r_2372: diacylglycerol acyltransferase (1-18:0, 2-16:1, 3-16:0), ER membrane | palmitoyl-CoA + diglyceride (1-18:0, 2-16:1) → CoA + triglyceride (1-18:0, 2-16:1, 3-16:0) | cytoplasm | - | ARE1 or ARE2 or DGA1 | -
r_2337: 1-acyl-sn-glycerol-3-phosphate acyltransferase (1-18:0, 2-18:1), ER membrane | oleoyl-CoA + 1-acyl-sn-glycerol 3-phosphate (18:0) → CoA + phosphatidate (1-18:0, 2-18:1) | cytoplasm | - | SLC1 or ALE1 | -
r_2349: PA phosphatase (1-18:0, 2-18:1), ER membrane | H2O + phosphatidate (1-18:0, 2-18:1) → 2 H+ + phosphate + diglyceride (1-18:0, 2-18:1) | cytoplasm | - | PAH1 | -
r_2316: glycerol-3-phosphate acyltransferase (16:0), lipid particle | glycerol 3-phosphate + 2 H+ + palmitoyl-CoA → CoA + 1-acyl-sn-glycerol 3-phosphate (16:0) | cytoplasm | - | GPT2 | -
r_2340: 1-acyl-sn-glycerol-3-phosphate acyltransferase (1-16:0, 2-18:1), lipid particle | oleoyl-CoA + 1-acyl-sn-glycerol 3-phosphate (16:0) → CoA + phosphatidate (1-16:0, 2-18:1) | cytoplasm | - | SLC1 or TGL4 or TGL5 | -
r_2338: 1-acyl-sn-glycerol-3-phosphate acyltransferase (1-18:1, 2-16:1), ER membrane | palmitoleoyl-CoA(4-) + 1-acyl-sn-glycerol 3-phosphate (18:1) → CoA + phosphatidate (1-18:1, 2-16:1) | cytoplasm | - | ALE1 | -
r_2350: PA phosphatase (1-18:1, 2-16:1), ER membrane | H2O + phosphatidate (1-18:1, 2-16:1) → 2 H+ + phosphate + diglyceride (1-18:1, 2-16:1) | cytoplasm | - | PAH1 | -
r_2339: 1-acyl-sn-glycerol-3-phosphate acyltransferase (1-18:1, 2-18:1), ER membrane | oleoyl-CoA + 1-acyl-sn-glycerol 3-phosphate (18:1) → CoA + phosphatidate (1-18:1, 2-18:1) | cytoplasm | - | SLC1 or ALE1 | -
r_2351: PA phosphatase (1-18:1, 2-18:1), ER membrane | H2O + phosphatidate (1-18:1, 2-18:1) → 2 H+ + phosphate + diglyceride (1-18:1, 2-18:1) | cytoplasm | - | PAH1 | -
r_2341: 1-acyl-sn-glycerol-3-phosphate acyltransferase (1-16:1, 2-18:1), lipid particle | oleoyl-CoA + 1-acyl-sn-glycerol 3-phosphate (16:1) → CoA + phosphatidate (1-16:1, 2-18:1) | cytoplasm | - | SLC1 or TGL4 or TGL5 | -
r_2342: 1-acyl-sn-glycerol-3-phosphate acyltransferase (1-18:0, 2-18:1), lipid particle | oleoyl-CoA + 1-acyl-sn-glycerol 3-phosphate (18:0) → CoA + phosphatidate (1-18:0, 2-18:1) | cytoplasm | - | SLC1 or TGL4 or TGL5 | -
r_2343: 1-acyl-sn-glycerol-3-phosphate acyltransferase (1-18:1, 2-18:1), lipid particle | oleoyl-CoA + 1-acyl-sn-glycerol 3-phosphate (18:1) → CoA + phosphatidate (1-18:1, 2-18:1) | cytoplasm | - | SLC1 or TGL4 or TGL5 | -
r_3264: TAG lipase (1-16:0, 2-16:1, 3-16:0), lipid particle | triglyceride (1-16:0, 2-16:1, 3-16:0) + H2O → H+ + palmitate + diglyceride (1-16:0, 2-16:1) | cytoplasm | - | LDH1 or TGL4 or TGL3 or TGL5 or ATG15 | -
r_3265: TAG lipase (1-16:0, 2-16:1, 3-16:1), lipid particle | triglyceride (1-16:0, 2-16:1, 3-16:1) + H2O → H+ + palmitoleate + diglyceride (1-16:0, 2-16:1) | cytoplasm | - | LDH1 or TGL4 or TGL3 or TGL5 | -
r_3266: TAG lipase (1-16:0, 2-16:1, 3-18:0), lipid particle | triglyceride (1-16:0, 2-16:1, 3-18:0) + H2O → H+ + stearate + diglyceride (1-16:0, 2-16:1) | cytoplasm | - | LDH1 or TGL4 or TGL3 or TGL5 | -
r_3267: TAG lipase (1-16:0, 2-16:1, 3-18:1), lipid particle | triglyceride (1-16:0, 2-16:1, 3-18:1) + H2O → H+ + oleate + diglyceride (1-16:0, 2-16:1) | cytoplasm | - | LDH1 or TGL4 or TGL3 or TGL5 | -
r_3268: TAG lipase (1-16:1, 2-16:1, 3-16:0), lipid particle | triglyceride (1-16:1, 2-16:1, 3-16:0) + H2O → H+ + palmitate + diglyceride (1-16:1, 2-16:1) | cytoplasm | - | LDH1 or TGL4 or TGL3 or TGL5 | -
r_3269: TAG lipase (1-16:1, 2-16:1, 3-16:1), lipid particle | triglyceride (1-16:1, 2-16:1, 3-16:1) + H2O → H+ + palmitoleate + diglyceride (1-16:1, 2-16:1) | cytoplasm | - | LDH1 or TGL4 or TGL3 or TGL5 | -
r_3270: TAG lipase (1-16:1, 2-16:1, 3-18:0), lipid particle | triglyceride (1-16:1, 2-16:1, 3-18:0) + H2O → H+ + stearate + diglyceride (1-16:1, 2-16:1) | cytoplasm | - | LDH1 or TGL4 or TGL3 or TGL5 | -
r_3271: TAG lipase (1-16:1, 2-16:1, 3-18:1), lipid particle | triglyceride (1-16:1, 2-16:1, 3-18:1) + H2O → H+ + oleate + diglyceride (1-16:1, 2-16:1) | cytoplasm | - | LDH1 or TGL4 or TGL3 or TGL5 | -
r_3272: TAG lipase (1-18:0, 2-16:1, 3-16:0), lipid particle | triglyceride (1-18:0, 2-16:1, 3-16:0) + H2O → H+ + palmitate + diglyceride (1-18:0, 2-16:1) | cytoplasm | - | LDH1 or TGL4 or TGL3 or TGL5 | -
r_3273: TAG lipase (1-18:0, 2-16:1, 3-16:1), lipid particle | triglyceride (1-18:0, 2-16:1, 3-16:1) + H2O → H+ + palmitoleate + diglyceride (1-18:0, 2-16:1) | cytoplasm | - | LDH1 or TGL4 or TGL3 or TGL5 | -
r_3274: TAG lipase (1-18:0, 2-16:1, 3-18:0), lipid particle | triglyceride (1-18:0, 2-16:1, 3-18:0) + H2O → H+ + stearate + diglyceride (1-18:0, 2-16:1) | cytoplasm | - | LDH1 or TGL4 or TGL3 or TGL5 | -
r_3275: TAG lipase (1-18:0, 2-16:1, 3-18:1), lipid particle | triglyceride (1-18:0, 2-16:1, 3-18:1) + H2O → H+ + oleate + diglyceride (1-18:0, 2-16:1) | cytoplasm | - | LDH1 or TGL4 or TGL3 or TGL5 | -
r_3276: TAG lipase (1-18:1, 2-16:1, 3-16:0), lipid particle | triglyceride (1-18:1, 2-16:1, 3-16:0) + H2O → H+ + palmitate + diglyceride (1-18:1, 2-16:1) | cytoplasm | - | LDH1 or TGL4 or TGL3 or TGL5 | -
r_3277: TAG lipase (1-18:1, 2-16:1, 3-16:1), lipid particle | triglyceride (1-18:1, 2-16:1, 3-16:1) + H2O → H+ + palmitoleate + diglyceride (1-18:1, 2-16:1) | cytoplasm | - | LDH1 or TGL4 or TGL3 or TGL5 | -
r_3278: TAG lipase (1-18:1, 2-16:1, 3-18:0), lipid particle | triglyceride (1-18:1, 2-16:1, 3-18:0) + H2O → H+ + stearate + diglyceride (1-18:1, 2-16:1) | cytoplasm | - | LDH1 or TGL4 or TGL3 or TGL5 | -
r_3279: TAG lipase (1-18:1, 2-16:1, 3-18:1), lipid particle | triglyceride (1-18:1, 2-16:1, 3-18:1) + H2O → H+ + oleate + diglyceride (1-18:1, 2-16:1) | cytoplasm | - | LDH1 or TGL4 or TGL3 or TGL5 | -
r_3280: TAG lipase (1-16:0, 2-18:1, 3-16:0), lipid particle | triglyceride (1-16:0, 2-18:1, 3-16:0) + H2O → H+ + palmitate + diglyceride (1-16:0, 2-18:1) | cytoplasm | - | LDH1 or TGL4 or TGL3 or TGL5 | -
r_3281: TAG lipase (1-16:0, 2-18:1, 3-16:1), lipid particle | triglyceride (1-16:0, 2-18:1, 3-16:1) + H2O → H+ + palmitoleate + diglyceride (1-16:0, 2-18:1) | cytoplasm | - | LDH1 or TGL4 or TGL3 or TGL5 | -
r_3282: TAG lipase (1-16:0, 2-18:1, 3-18:0), lipid particle | triglyceride (1-16:0, 2-18:1, 3-18:0) + H2O → H+ + stearate + diglyceride (1-16:0, 2-18:1) | cytoplasm | - | LDH1 or TGL4 or TGL3 or TGL5 | -
r_3283: TAG lipase (1-16:0, 2-18:1, 3-18:1), lipid particle | triglyceride (1-16:0, 2-18:1, 3-18:1) + H2O → H+ + oleate + diglyceride (1-16:0, 2-18:1) | cytoplasm | - | LDH1 or TGL4 or TGL3 or TGL5 | -
r_3284: TAG lipase (1-16:1, 2-18:1, 3-16:0), lipid particle | triglyceride (1-16:1, 2-18:1, 3-16:0) + H2O → H+ + palmitate + diglyceride (1-16:1, 2-18:1) | cytoplasm | - | LDH1 or TGL4 or TGL3 or TGL5 | -
r_3285: TAG lipase (1-16:1, 2-18:1, 3-16:1), lipid particle | triglyceride (1-16:1, 2-18:1, 3-16:1) + H2O → H+ + palmitoleate + diglyceride (1-16:1, 2-18:1) | cytoplasm | - | LDH1 or TGL4 or TGL3 or TGL5 | -
r_3286: TAG lipase (1-16:1, 2-18:1, 3-18:0), lipid particle | triglyceride (1-16:1, 2-18:1, 3-18:0) + H2O → H+ + stearate + diglyceride (1-16:1, 2-18:1) | cytoplasm | - | LDH1 or TGL4 or TGL3 or TGL5 | -
r_3287: TAG lipase (1-16:1, 2-18:1, 3-18:1), lipid particle | triglyceride (1-16:1, 2-18:1, 3-18:1) + H2O → H+ + oleate + diglyceride (1-16:1, 2-18:1) | cytoplasm | - | LDH1 or TGL4 or TGL3 or TGL5 | -
r_3288: TAG lipase (1-18:0, 2-18:1, 3-16:0), lipid particle | triglyceride (1-18:0, 2-18:1, 3-16:0) + H2O → H+ + palmitate + diglyceride (1-18:0, 2-18:1) | cytoplasm | - | LDH1 or TGL4 or TGL3 or TGL5 | -
r_3289: TAG lipase (1-18:0, 2-18:1, 3-16:1), lipid particle | triglyceride (1-18:0, 2-18:1, 3-16:1) + H2O → H+ + palmitoleate + diglyceride (1-18:0, 2-18:1) | cytoplasm | - | LDH1 or TGL4 or TGL3 or TGL5 | -
r_3290: TAG lipase (1-18:0, 2-18:1, 3-18:0), lipid particle | triglyceride (1-18:0, 2-18:1, 3-18:0) + H2O → H+ + stearate + diglyceride (1-18:0, 2-18:1) | cytoplasm | - | LDH1 or TGL4 or TGL3 or TGL5 | -
r_3291: TAG lipase (1-18:0, 2-18:1, 3-18:1), lipid particle | triglyceride (1-18:0, 2-18:1, 3-18:1) + H2O → H+ + oleate + diglyceride (1-18:0, 2-18:1) | cytoplasm | - | LDH1 or TGL4 or TGL3 or TGL5 | -
r_3292: TAG lipase (1-18:1, 2-18:1, 3-16:0), lipid particle | triglyceride (1-18:1, 2-18:1, 3-16:0) + H2O → H+ + palmitate + diglyceride (1-18:1, 2-18:1) | cytoplasm | - | LDH1 or TGL4 or TGL3 or TGL5 | -
r_3293: TAG lipase (1-18:1, 2-18:1, 3-16:1), lipid particle | triglyceride (1-18:1, 2-18:1, 3-16:1) + H2O → H+ + palmitoleate + diglyceride (1-18:1, 2-18:1) | cytoplasm | - | LDH1 or TGL4 or TGL3 or TGL5 | -
r_3294: TAG lipase (1-18:1, 2-18:1, 3-18:0), lipid particle | triglyceride (1-18:1, 2-18:1, 3-18:0) + H2O → H+ + stearate + diglyceride (1-18:1, 2-18:1) | cytoplasm | - | LDH1 or TGL4 or TGL3 or TGL5 | -
r_3295: TAG lipase (1-18:1, 2-18:1, 3-18:1), lipid particle | triglyceride (1-18:1, 2-18:1, 3-18:1) + H2O → H+ + oleate + diglyceride (1-18:1, 2-18:1) | cytoplasm | - | LDH1 or TGL4 or TGL3 or TGL5 | -
r_3308: MAG lipase (1-16:0), lipid particle | H2O + 1-monoglyceride (16:0) → H+ + palmitate + glycerol | cytoplasm | - | YJU3 | -
r_3309: MAG lipase (1-16:1), lipid particle | H2O + 1-monoglyceride (16:1) → H+ + palmitoleate + glycerol | cytoplasm | - | YJU3 | -
r_3310: MAG lipase (1-18:0), lipid particle | H2O + 1-monoglyceride (18:0) → H+ + stearate + glycerol | cytoplasm | - | YJU3 | -
r_3311: MAG lipase (1-18:1), lipid particle | H2O + 1-monoglyceride (18:1) → H+ + oleate + glycerol | cytoplasm | - | YJU3 | -
r_3316: PC phospholipase A2 (1-16:0, 2-16:1), lipid particle | H2O + phosphatidylcholine (1-16:0, 2-16:1) → H+ + palmitoleate + 1-acylglycerophosphocholine (16:0) | cytoplasm | - | TGL4 | -
r_3317: PC phospholipase A2 (1-16:1, 2-16:1), lipid particle | H2O + phosphatidylcholine (1-16:1, 2-16:1) → H+ + palmitoleate + 1-acylglycerophosphocholine (16:1) | cytoplasm | - | TGL4 | -
r_3318: PC phospholipase A2 (1-18:0, 2-16:1), lipid particle | H2O + phosphatidylcholine (1-18:0, 2-16:1) → H+ + palmitoleate + 1-acylglycerophosphocholine (18:0) | cytoplasm | - | TGL4 | -
r_3319: PC phospholipase A2 (1-18:1, 2-16:1), lipid particle | H2O + phosphatidylcholine (1-18:1, 2-16:1) → H+ + palmitoleate + 1-acylglycerophosphocholine (18:1) | cytoplasm | - | TGL4 | -
r_3320: PC phospholipase A2 (1-16:0, 2-18:1), lipid particle | H2O + phosphatidylcholine (1-16:0, 2-18:1) → H+ + oleate + 1-acylglycerophosphocholine (16:0) | cytoplasm | - | TGL4 | -
r_3321: PC phospholipase A2 (1-16:1, 2-18:1), lipid particle | H2O + phosphatidylcholine (1-16:1, 2-18:1) → H+ + oleate + 1-acylglycerophosphocholine (16:1) | cytoplasm | - | TGL4 | -
r_3322: PC phospholipase A2 (1-18:0, 2-18:1), lipid particle | H2O + phosphatidylcholine (1-18:0, 2-18:1) → H+ + oleate + 1-acylglycerophosphocholine (18:0) | cytoplasm | - | TGL4 | -
r_3323: PC phospholipase A2 (1-18:1, 2-18:1), lipid particle | H2O + phosphatidylcholine (1-18:1, 2-18:1) → H+ + oleate + 1-acylglycerophosphocholine (18:1) | cytoplasm | - | TGL4 | -
r_3324: PE phospholipase A2 (1-16:0, 2-16:1), lipid particle | H2O + phosphatidylethanolamine (1-16:0, 2-16:1) → H+ + palmitoleate + 1-acylglycerophosphoethanolamine (16:0) | cytoplasm | - | TGL4 | -
r_3325: PE phospholipase A2 (1-16:1, 2-16:1), lipid particle | H2O + phosphatidylethanolamine (1-16:1, 2-16:1) → H+ + palmitoleate + 1-acylglycerophosphoethanolamine (16:1) | cytoplasm | - | TGL4 | -
r_3326: PE phospholipase A2 (1-18:0, 2-16:1), lipid particle | H2O + phosphatidylethanolamine (1-18:0, 2-16:1) → H+ + palmitoleate + 1-acylglycerophosphoethanolamine (18:0) | cytoplasm | - | TGL4 | -
r_3327: PE phospholipase A2 (1-18:1, 2-16:1), lipid particle | H2O + phosphatidylethanolamine (1-18:1, 2-16:1) → H+ + palmitoleate + 1-acylglycerophosphoethanolamine (18:1) | cytoplasm | - | TGL4 | -
r_3328: PE phospholipase A2 (1-16:0, 2-18:1), lipid particle | H2O + phosphatidylethanolamine (1-16:0, 2-18:1) → H+ + oleate + 1-acylglycerophosphoethanolamine (16:0) | cytoplasm | - | TGL4 | -
r_3329: PE phospholipase A2 (1-16:1, 2-18:1), lipid particle | H2O + phosphatidylethanolamine (1-16:1, 2-18:1) → H+ + oleate + 1-acylglycerophosphoethanolamine (16:1) | cytoplasm | - | TGL4 | -
r_3330: PE phospholipase A2 (1-18:0, 2-18:1), lipid particle | H2O + phosphatidylethanolamine (1-18:0, 2-18:1) → H+ + oleate + 1-acylglycerophosphoethanolamine (18:0) | cytoplasm | - | TGL4 | -
r_3331: PE phospholipase A2 (1-18:1, 2-18:1), lipid particle | H2O + phosphatidylethanolamine (1-18:1, 2-18:1) → H+ + oleate + 1-acylglycerophosphoethanolamine (18:1) | cytoplasm | - | TGL4 | -
r_3332: PA kinase (1-16:0, 2-16:1), Golgi membrane | phosphatidate (1-16:0, 2-16:1) + H+ + ATP ⇌ ADP + 1,2-diacylglycerol 3-diphosphate (1-16:0, 2-16:1) | cytoplasm | - | - | -
r_3333: PA kinase (1-16:1, 2-16:1), Golgi membrane | phosphatidate (1-16:1, 2-16:1) + H+ + ATP ⇌ ADP + 1,2-diacylglycerol 3-diphosphate (1-16:1, 2-16:1) | cytoplasm | - | - | -
r_3334: PA kinase (1-18:0, 2-16:1), Golgi membrane | phosphatidate (1-18:0, 2-16:1) + H+ + ATP ⇌ ADP + 1,2-diacylglycerol 3-diphosphate (1-18:0, 2-16:1) | cytoplasm | - | - | -
r_3335: PA kinase (1-18:1, 2-16:1), Golgi membrane | phosphatidate (1-18:1, 2-16:1) + H+ + ATP ⇌ ADP + 1,2-diacylglycerol 3-diphosphate (1-18:1, 2-16:1) | cytoplasm | - | - | -
r_3336: PA kinase (1-16:0, 2-18:1), Golgi membrane | phosphatidate (1-16:0, 2-18:1) + H+ + ATP ⇌ ADP + 1,2-diacylglycerol 3-diphosphate (1-16:0, 2-18:1) | cytoplasm | - | - | -
r_3337: PA kinase (1-16:1, 2-18:1), Golgi membrane | phosphatidate (1-16:1, 2-18:1) + H+ + ATP ⇌ ADP + 1,2-diacylglycerol 3-diphosphate (1-16:1, 2-18:1) | cytoplasm | - | - | -
r_3338: PA kinase (1-18:0, 2-18:1), Golgi membrane | phosphatidate (1-18:0, 2-18:1) + H+ + ATP ⇌ ADP + 1,2-diacylglycerol 3-diphosphate (1-18:0, 2-18:1) | cytoplasm | - | - | -
r_3339: PA kinase (1-18:1, 2-18:1), Golgi membrane | phosphatidate (1-18:1, 2-18:1) + H+ + ATP ⇌ ADP + 1,2-diacylglycerol 3-diphosphate (1-18:1, 2-18:1) | cytoplasm | - | - | -
r_3340: PA kinase (1-16:0, 2-16:1), vacuolar membrane | phosphatidate (1-16:0, 2-16:1) + H+ + ATP ⇌ ADP + 1,2-diacylglycerol 3-diphosphate (1-16:0, 2-16:1) | cytoplasm | - | - | -
r_3341: PA kinase (1-16:1, 2-16:1), vacuolar membrane | phosphatidate (1-16:1, 2-16:1) + H+ + ATP ⇌ ADP + 1,2-diacylglycerol 3-diphosphate (1-16:1, 2-16:1) | cytoplasm | - | - | -
r_3342: PA kinase (1-18:0, 2-16:1), vacuolar membrane | phosphatidate (1-18:0, 2-16:1) + H+ + ATP ⇌ ADP + 1,2-diacylglycerol 3-diphosphate (1-18:0, 2-16:1) | cytoplasm | - | - | -
r_3343: PA kinase (1-18:1, 2-16:1), vacuolar membrane | phosphatidate (1-18:1, 2-16:1) + H+ + ATP ⇌ ADP + 1,2-diacylglycerol 3-diphosphate (1-18:1, 2-16:1) | cytoplasm | - | - | -
r_3344: PA kinase (1-16:0, 2-18:1), vacuolar membrane | phosphatidate (1-16:0, 2-18:1) + H+ + ATP ⇌ ADP + 1,2-diacylglycerol 3-diphosphate (1-16:0, 2-18:1) | cytoplasm | - | - | -
r_3345: PA kinase (1-16:1, 2-18:1), vacuolar membrane | phosphatidate (1-16:1, 2-18:1) + H+ + ATP ⇌ ADP + 1,2-diacylglycerol 3-diphosphate (1-16:1, 2-18:1) | cytoplasm | - | - | -
r_3346: PA kinase (1-18:0, 2-18:1), vacuolar membrane | phosphatidate (1-18:0, 2-18:1) + H+ + ATP ⇌ ADP + 1,2-diacylglycerol 3-diphosphate (1-18:0, 2-18:1) | cytoplasm | - | - | -
r_3347: PA kinase (1-18:1, 2-18:1), vacuolar membrane | phosphatidate (1-18:1, 2-18:1) + H+ + ATP ⇌ ADP + 1,2-diacylglycerol 3-diphosphate (1-18:1, 2-18:1) | cytoplasm | - | - | -
r_4342: Glycerol-2-phosphate phosphohydrolase | H2O + glycerol 2-phosphate(2-) → glycerol + phosphate | cytoplasm | - | - | -
r_4435: glycerol-1-phosphate phosphohydrolase | H2O + glycerol 1-phosphate → glycerol + phosphate | cytoplasm | - | GPP1 or GPP2 | -